Pathway: O-Antigen nucleotide sugar biosynthesis - Blattabacterium sp. (Mastotermes darwiniensis)
KEGG pathway bmm00541
Organism: Blattabacterium sp. (Mastotermes darwiniensis) (Prokaryotes > Bacteria > Bacteroidota > Blattabacterium)
Projected from a reference pathway through KEGG orthologs, so not all of it need apply to this organism.
Class: Metabolism > Glycan biosynthesis and metabolism

Reactions:
* D-Glucose 1-phosphate => dTDP-glucose. dTTP + D-Glucose 1-phosphate <=> Diphosphate + dTDP-glucose (R02328, EC 2.7.7.24). Catalysed by glucose-1-phosphate thymidylyltransferase: rffH (MADAR_031).
* 3-Deoxy-D-manno-octulosonate 8-phosphate => 3-Deoxy-D-manno-octulosonate. 3-Deoxy-D-manno-octulosonate 8-phosphate + H2O <=> 3-Deoxy-D-manno-octulosonate + Orthophosphate (R03350, EC 3.1.3.45). Catalysed by 3-deoxy-D-manno-octulosonate 8-phosphate phosphatase (KDO 8-P phosphatase): MADAR_412.
